Saccharomyces cerevisiae-M-839.6428285154557 (SandraCastilloPriego/CarveFungi): Folate biosynthesis
Organism: Saccharomyces cerevisiae
10 reactions and 6 genes.
The model file names no subsystems; reactions are grouped by the subsystem or pathway that their identifiers have in BiGG, VMH, KEGG or MetaCyc, so a group may be only a fragment of its pathway.

1. chorismate:L-glutamine aminotransferase (2.6.1.85)
   chorismate(2-) + L-glutamine zwitterion -> 4-amino-4-deoxychorismate(1-) + L-glutamate  (cytosol)
   Genes: NP_014431.1

2. 4-amino-4-deoxychorismate pyruvate-lyase (4.1.3.38)
   4-amino-4-deoxychorismate(1-) -> 4-aminobenzoate + H+ + pyruvate  (cytosol)
   Genes: NP_014016.1

3. 6-(hydroxymethyl)-7.8-dihydropterin:4-aminobenzoate 2-amino-4-hydroxydihydropteridine-6-methenyltransferase (2.5.1.15)
   2-amino-6-(hydroxymethyl)-7,8-dihydropteridin-4-one + 4-aminobenzoate -> 7,8-dihydropteroate + H2O  (cytosol)

4. 7.8-dihydropteroate:L-glutamate ligase (ADP-forming) (6.3.2.12|6.3.2.17)
   ATP(4-) + 7,8-dihydropteroate + L-glutamate -> ADP(3-) + dihydrofolate(2-) + H+ + phosphate  (cytosol)
   Genes: NP_013831.1 or NP_012790.1 or NP_014884.1

5. (7.8-dihydropterin-6-yl)methyl diphosphate:4-aminobenzoate 2-amino-4-hydroxy-7.8-dihydropteridine-6-methenyltransferase (2.5.1.15)
   (7,8-dihydropterin-6-yl)methyl diphosphate(3-) + 4-aminobenzoate -> 7,8-dihydropteroate + diphosphate(3-)  (cytosol)

6. Tetrahydrofolate:L-glutamate gamma-ligase (ADP-forming) (6.3.2.17)
   ATP(4-) + L-glutamate + tetrahydropteroyl di-L-glutamate -> ADP(3-) + H+ + phosphate + tetrahydropteroyltri-L-glutamate(4-)  (cytosol)
   Genes: NP_014884.1

7. Tetrahydrofolate:L-glutamate gamma-ligase (ADP-forming) (6.3.2.17)
   ATP(4-) + L-glutamate + (6S)-5,6,7,8-tetrahydrofolate -> ADP(3-) + H+ + phosphate + tetrahydropteroyl di-L-glutamate  (cytosol)
   Genes: NP_014884.1

8. 7,8-dihydroneopterin-3'-triphosphate phosphohydrolase (alkaline optimum) (3.6.1.-), EC 3.1.3.1, 3.1.3.54, 3.1.7.6
   7,8-dihydroneopterin 3'-triphosphate(4-) + 3 H2O -> 7,8-dihydroneopterin + 3 phosphate + 2 H+  (cytosol)
   Genes: NP_010769.3

9. 7,8-dihydroneopterin glycolaldehyde-lyase [6-(hydroxymethyl)-7,8-dihydropterin-forming] (4.1.2.25)
   7,8-dihydroneopterin -> 2-amino-6-(hydroxymethyl)-7,8-dihydropteridin-4-one + glycolaldehyde  (cytosol)

10. ATP:6-hydroxymethyl-7.8-dihydropterin 6'-diphosphotransferase (2.7.6.3)
   2-amino-6-(hydroxymethyl)-7,8-dihydropteridin-4-one + ATP(4-) -> (7,8-dihydropterin-6-yl)methyl diphosphate(3-) + AMP(2-) + H+  (cytosol)